C_beijerinckii_791 (DriesClose/Validation-PaRMMoSaHN): acrylate degradation
Organism: an organism or community that the file does not name
7 reactions and 4 genes.

1. 3-Hydroxypropionyl-CoA hydro-lyase, EC 4.2.1.116
   3-Hydroxypropanoyl-CoA <=> H2O + Acrylyl-CoA  (cytosol)
   Genes: HFBJIN_01720 or HFBJIN_10555 or HFBJIN_23100
   KEGG R03045; MetaNetX MNXR100691

2. rxn02260, EC 3.1.2.4
   H2O + 3-Hydroxypropanoyl-CoA => 2 H+ + CoA + Hydracrylic acid  (cytosol)
   Genes: HFBJIN_01720 or HFBJIN_10555 or HFBJIN_23100
   KEGG R03157; MetaNetX MNXR107991

3. 3-hydroxypropanoate:NAD+ oxidoreductase, EC 1.1.1.59
   NAD + Hydracrylic acid <=> H+ + NADH + 3-Oxopropanoate  (cytosol)
   Genes: HFBJIN_22385
   KEGG R01608; MetaNetX MNXR94902

4. rxn02261, EC 3.1.2.4
   H2O + 3-Hydroxypropanoyl-CoA => 2 H+ + CoA + Hydracrylic acid  (cytosol)
   Genes: HFBJIN_01720 or HFBJIN_10555 or HFBJIN_23100
   KEGG R03158; MetaNetX MNXR94900

5. 3-Hydroxy-2-methylpropanoyl-CoA hydrolase, EC 3.1.2.4
   H2O + 3-Hydroxyisobutyryl-CoA => 2 H+ + CoA + 3-Hydroxyisobutyrate  (cytosol)
   Genes: HFBJIN_01720 or HFBJIN_10555 or HFBJIN_23100
   KEGG R03352; MetaNetX MNXR108112

6. (S)-3-Hydroxyisobutyryl-CoA hydrolase, EC 3.1.2.4
   H2O + (S)-3-Hydroxyisobutyryl-CoA => H+ + CoA + 3-Hydroxyisobutyrate  (cytosol)
   Genes: HFBJIN_01720 or HFBJIN_10555 or HFBJIN_23100

7. 3-Hydroxy-2-methylpropanoyl-CoA hydrolase, EC 3.1.2.4
   H2O + 3-Hydroxyisobutyryl-CoA => 2 H+ + CoA + (2R)-3-hydroxy-2-methylpropanoate  (cytosol)
   Genes: HFBJIN_01720 or HFBJIN_10555 or HFBJIN_23100